A KEGG organism pathway
Organism: Escherichia coli O104:H4 2009EL-2050 (EAEC) (Prokaryotes > Bacteria > Enterobacteria > Escherichia)
The steps and any description are KEGG's general ones. This genome's genes are matched to them by orthology.

[Interactions and regulation (reference wiring, genes placed by orthology)]
- O3M_16670 [ompF] activates beta-Lactam antibiotics.
- beta-Lactam antibiotics inhibits mrcA, O3M_18395 [mrdA], O3M_21035 [ftsI] and the complex of O3M_19160 [acrB] + O3M_19155 [acrA] + tolC/O3M_08705 [oprM].
- beta-Lactam antibiotics indirectly activates ampG and oppB group (oppB, oppD, O3M_13650 [oppA], O3M_14410 [oppA], O3M_14400 [oppC], O3M_14390 [oppF]).
- oppB group indirectly activates O3M_15000 [nagZ].
- ampG indirectly activates O3M_15000 [nagZ].
- O3M_08320 [ompC] activates beta-Lactam antibiotics.
- ampC inhibits beta-Lactam antibiotics.
- O3M_00505 [blaTEM] inhibits beta-Lactam antibiotics.

[Genes]
- O3M_16670: outer membrane protein F [K09476]
- O3M_08320: outer membrane porin protein C [K09475]
- ampG (O3M_19310): muropeptide transporter [K08218]
- O3M_15000: beta-hexosaminidase [K01207; EC 3.2.1.52]
- ampC (O3M_22785): beta-lactamase/D-alanine carboxypeptidase [K01467; EC 3.5.2.6]
- O3M_13650: transport periplasmic protein [K15580]
- O3M_14410: oligopeptide ABC transporter substrate-binding protein OppA [K15580]
- oppB (O3M_14405): oligopeptide transporter permease [K15581]
- O3M_14400: oligopeptide ABC transporter permease OppC [K15582]
- oppD (O3M_14395): oligopeptide transporter ATP-binding component [K15583]
- O3M_14390: oligopeptide ABC transporter ATP-binding protein OppF [K10823]
- O3M_20190: hypothetical protein [K18148]
- O3M_19155: multidrug efflux system transporter AcrA [K03585]
- O3M_19160: multidrug efflux system protein AcrB [K18138]
- O3M_08705: multidrug resistance outer membrane protein MdtQ [K18139]
- tolC (O3M_03805): outer membrane channel protein [K12340]
- mrcA (O3M_02135): penicillin-binding protein 1a [K05366; EC 2.4.99.28, 3.4.16.4]
- O3M_18395: penicillin-binding protein 2 [K05515; EC 3.4.16.4]
- O3M_21035: peptidoglycan synthase FtsI [K03587; EC 3.4.16.4]
- O3M_00505: beta-lactamase TEM [K18698; EC 3.5.2.6]

This pathway is beta-Lactam resistance - Escherichia coli O104:H4 2009EL-2050 (EAEC).
KEGG pathway esm01501
Class: Human Diseases > Drug resistance: antimicrobial
